Cardiolipin Biosynthesis CL(18:1(9Z)/18:1(9Z)/16:1(9Z)/20:3(11Z,14Z,17Z)) (SMP0214611)

Organism: Homo sapiens
Category: Metabolite Pathway / Metabolic

Summary
Cardiolipin (CL) is an important component of the inner mitochondrial membrane where it constitutes about 20% of the total lipid composition. It is essential for the optimal function of numerous enzymes that are involved in mitochondrial energy metabolism (Wikipedia). Cardiolipin biosynthesis occurs mainly in the mitochondria, but there also exists an alternative synthesis route for CDP-diacylglycerol that takes place in the endoplasmic reticulum. This second route may supplement this pathway. All membrane-localized enzymes are coloured dark green in the image. First, dihydroxyacetone phosphate (or glycerone phosphate) from glycolysis is used by the cytosolic enzyme glycerol-3-phosphate dehydrogenase [NAD(+)] to synthesize sn-glycerol 3-phosphate. Second, the mitochondrial outer membrane enzyme glycerol-3-phosphate acyltransferase esterifies an acyl-group to the sn-1 position of sn-glycerol 3-phosphate to form 1-acyl-sn-glycerol 3-phosphate (lysophosphatidic acid or LPA). Third, the enzyme 1-acyl-sn-glycerol-3-phosphate acyltransferase converts LPA into phosphatidic acid (PA or 1,2-diacyl-sn-glycerol 3-phosphate) by esterifying an acyl-group to the sn-2 position of the glycerol backbone. PA is then transferred to the inner mitochondrial membrane to continue cardiolipin synthesis. Fourth, magnesium-dependent phosphatidate cytidylyltransferase catalyzes the conversion of PA into CDP-diacylglycerol. Fifth, CDP-diacylglycerol--glycerol-3-phosphate 3-phosphatidyltransferase synthesizes phosphatidylglycerophosphate (PGP). Sixth, phosphatidylglycerophosphatase and protein-tyrosine phosphatase dephosphorylates PGP to form phosphatidylglycerol (PG). Last, cardiolipin synthase catalyzes the synthesis of cardiolipin by transferring a phosphatidyl group from a second CDP-diacylglycerol to PG. It requires a divalent metal cation cofactor.

Reactions among these elements
1. Dihydroxyacetone phosphate + NADH => Glycerol 3-phosphate + NAD; catalysed by Glycerol-3-phosphate dehydrogenase [NAD(+)], cytoplasmic (GPD1)
2. Oleoyl-CoA + Glycerol 3-phosphate => Coenzyme A + LysoPA(18:1(9Z)/0:0); catalysed by Glycerol-3-phosphate acyltransferase (GPAM), glycerol-3-phosphate acyltransferase
3. LysoPA(18:1(9Z)/0:0) + Oleoyl-CoA => PA(18:1(9Z)/18:1(9Z)) + Coenzyme A; catalysed by 1-Acyl-sn-glycerol-3-phosphate acyltransferase epsilon (AGPAT5)
4. Cytidine triphosphate + PA(18:1(9Z)/18:1(9Z)) => Pyrophosphate + CDP-DG(18:1(9Z)/18:1(9Z)); catalysed by Phosphatidate cytidylyltransferase 2 (CDS2)
5. CDP-DG(18:1(9Z)/18:1(9Z)) + Glycerol 3-phosphate => PGP(18:1(9Z)/18:1(9Z)) + Cytidine monophosphate; catalysed by CDP-diacylglycerol--glycerol-3-phosphate 3-phosphatidyltransferase, mitochondrial (PGS1)

Proteins
Glycerol-3-phosphate dehydrogenase [NAD(+)], cytoplasmic (GPD1, P21695); 1-Acyl-sn-glycerol-3-phosphate acyltransferase epsilon (AGPAT5, Q9NUQ2); Phosphatidate cytidylyltransferase 2 (CDS2, O95674); CDP-diacylglycerol--glycerol-3-phosphate 3-phosphatidyltransferase, mitochondrial (PGS1, Q32NB8); Phosphatidylglycerophosphatase and protein-tyrosine phosphatase 1 (PTPMT1, Q8WUK0); Cardiolipin synthase (CRLS1, Q9UJA2); Glycerol-3-phosphate acyltransferase

Genes in the diagram
GPAM

Metabolites
CDP-DG(18:1(9Z)/18:1(9Z)); Coenzyme A; Cytidine monophosphate; Cytidine triphosphate; Dihydroxyacetone phosphate; Glycerol 3-phosphate; Hydrogen Ion; LysoPA(18:1(9Z)/0:0); NAD; NADH; Oleoyl-CoA; PA(18:1(9Z)/18:1(9Z)); PG(16:0/16:0); PGP(18:1(9Z)/18:1(9Z)); Phosphate; Pyrophosphate; Water

References
PMID 16678169, PMID 21173190, PMID 22409430, PMID 16460752, PMID 24549054, PMID 7772607, PMID 14702039, PMID 17974005